Pathway: Pyrimidine metabolism - Rhodopseudomonas palustris CGA009
KEGG pathway rpa00240
Organism: Rhodopseudomonas palustris CGA009 (Prokaryotes > Bacteria > Alphaproteobacteria > Rhodopseudomonas)
Genes are placed on KEGG's reference pathway by orthology. The organism may not use every step.
Class: Metabolism > Nucleotide metabolism

Pyrimidine ribonucleotide biosynthesis, UMP => UDP/UTP,CDP/CTP (module M00052, complete in this genome):
(1) UMP <=> UDP. ATP + UMP <=> ADP + UDP (R00158, EC 2.7.4.22). Catalysed by uridylate kinase: pyrH (TX73_015130).
(2) UDP <=> UTP. ATP + UDP <=> ADP + UTP (R00156, EC 2.7.4.6). Catalysed by nucleoside-diphosphate kinase: ndk (TX73_015810).
(3) UTP => CTP. ATP + UTP + Ammonia <=> ADP + Orthophosphate + CTP (R00571, EC 6.3.4.2). Catalysed by CTP synthase: TX73_014960. Alternatively: ATP + UTP + L-Glutamine + H2O <=> ADP + Orthophosphate + CTP + L-Glutamate (R00573, EC 6.3.4.2). Catalysed by CTP synthase: TX73_014960.
(4) CTP <=> CDP. ATP + CDP <=> ADP + CTP (R00570, EC 2.7.4.6). Catalysed by nucleoside-diphosphate kinase: ndk.

De novo pyrimidine biosynthesis, glutamine (+ PRPP) => UMP (module M00051, partly present):
(1) L-Glutamine => Carbamoyl phosphate. 2 ATP + L-Glutamine + HCO3- + H2O <=> 2 ADP + Orthophosphate + L-Glutamate + Carbamoyl phosphate (R00575, EC 6.3.5.5). Catalysed by carbamoyl-phosphate synthase large subunit: carB (TX73_021090); carbamoyl-phosphate synthase small subunit: carA (TX73_006555).
(2) Carbamoyl phosphate => N-Carbamoyl-L-aspartate. Carbamoyl phosphate + L-Aspartate <=> Orthophosphate + N-Carbamoyl-L-aspartate (R01397, EC 2.1.3.2). Catalysed by aspartate carbamoyltransferase catalytic subunit: TX73_016120.
(3) N-Carbamoyl-L-aspartate <=> (S)-Dihydroorotate. (S)-Dihydroorotate + H2O <=> N-Carbamoyl-L-aspartate (R01993, EC 3.5.2.3). Catalysed by dihydroorotase: TX73_005495, TX73_016125.
(4) (S)-Dihydroorotate <=> Orotate. (S)-Dihydroorotate + Quinone <=> Orotate + Hydroquinone (R01868, EC 1.3.5.2). Catalysed by dihydroorotate dehydrogenase: TX73_004110.
(5) Orotate + 5-Phospho-alpha-D-ribose 1-diphosphate <=> Orotidine 5'-phosphate. Orotidine 5'-phosphate + Diphosphate <=> Orotate + 5-Phospho-alpha-D-ribose 1-diphosphate (R01870, EC 2.4.2.10). Catalysed by orotate phosphoribosyltransferase: pyrE (TX73_024550).
(6) Orotidine 5'-phosphate => UMP. Orotidine 5'-phosphate <=> UMP + CO2 (R00965, EC 4.1.1.23). Catalysed by orotidine-5'-phosphate decarboxylase: pyrF (TX73_001750).

Pyrimidine deoxyribonucleotide biosynthesis, UDP => dTTP (module M00938, partly present):
(1) UDP => dUDP. dUDP + Thioredoxin disulfide + H2O <=> Thioredoxin + UDP (R02018, EC 1.17.4.1). Catalysed by ribonucleoside-diphosphate reductase alpha chain: TX73_015440.
(2) dUDP <=> dUTP. ATP + dUDP <=> ADP + dUTP (R02331, EC 2.7.4.6). Catalysed by nucleoside-diphosphate kinase: ndk.
(3) dUTP => dUMP. dUTP + H2O <=> dUMP + Diphosphate (R02100, EC 3.6.1.23). Catalysed by dUTP diphosphatase: dut (TX73_000415).
(4) dUMP => dTMP. dUMP + 5,10-Methylenetetrahydrofolate <=> Dihydrofolate + dTMP (R02101, EC 2.1.1.45). Catalysed by thymidylate synthase: TX73_018090.
(5) dTMP => dTDP. ATP + dTMP <=> ADP + dTDP (R02094, EC 2.7.4.9). Catalysed by dTMP kinase: tmk (TX73_014375).
(6) dTDP <=> dTTP. ATP + dTDP <=> ADP + dTTP (R02093, EC 2.7.4.6). Catalysed by nucleoside-diphosphate kinase: ndk.

Deoxyribonucleotide biosynthesis, ADP/GDP/CDP/UDP => dATP/dGTP/dCTP/dUTP (module M00053, partly present):
(1) ADP => dADP. dADP + Thioredoxin disulfide + H2O <=> Thioredoxin + ADP (R02017, EC 1.17.4.1). Catalysed by ribonucleoside-diphosphate reductase alpha chain: TX73_015440.
(2) dADP => dATP. ATP + dADP <=> ADP + dATP (R01137, EC 2.7.4.6). Catalysed by nucleoside-diphosphate kinase: ndk.
(3) New starting compound: GDP => dGDP. dGDP + Thioredoxin disulfide + H2O <=> GDP + Thioredoxin (R02019, EC 1.17.4.1). Catalysed by ribonucleoside-diphosphate reductase alpha chain: TX73_015440.
(4) dGDP => dGTP. ATP + dGDP <=> ADP + dGTP (R01857, EC 2.7.4.6). Catalysed by nucleoside-diphosphate kinase: ndk.
(5) New starting compound: CDP => dCDP. dCDP + Thioredoxin disulfide + H2O <=> Thioredoxin + CDP (R02024, EC 1.17.4.1). Catalysed by ribonucleoside-diphosphate reductase alpha chain: TX73_015440.
(6) dCDP <=> dCTP. ATP + dCDP <=> ADP + dCTP (R02326, EC 2.7.4.6). Catalysed by nucleoside-diphosphate kinase: ndk.
(7) New starting compound: UDP => dUDP. Reaction R02018 (TX73_015440), as in step 1 of module M00938.
(8) dUDP <=> dUTP. Reaction R02331 (ndk), as in step 2 of module M00938.

Further reactions:
* 3-Ureidopropionate => beta-Alanine. 3-Ureidopropionate + H2O <=> beta-Alanine + CO2 + Ammonia (R00905, EC 3.5.1.6). Catalysed by beta-ureidopropionase / N-carbamoyl-L-amino-acid hydrolase: TX73_008975.
* (R)-3-Ureidoisobutyrate => (R)-3-Amino-2-methylpropanoate. (R)-3-Ureidoisobutyrate + H2O <=> (R)-3-Amino-2-methylpropanoate + CO2 + Ammonia (R04666, EC 3.5.1.6). Catalysed by beta-ureidopropionase / N-carbamoyl-L-amino-acid hydrolase: TX73_008975.
* 3-Oxopropanoate => 3-Hydroxypropanoate. 3-Hydroxypropanoate + NADP+ <=> 3-Oxopropanoate + NADPH + H+ (R09289, EC 1.1.1.-). Catalysed by 3-hydroxypropanoate dehydrogenase: TX73_022205.
* UMP => Uridine. UMP + H2O <=> Uridine + Orthophosphate (R00963, EC 3.1.3.5). Catalysed by 5'-nucleotidase: TX73_004920; 5'/3'-nucleotidase: surE (TX73_014710).
* dUMP => dUDP. ATP + dUMP <=> ADP + dUDP (R02098, EC 2.7.4.9). Catalysed by dTMP kinase: tmk.
* dUMP => Deoxyuridine. dUMP + H2O <=> Deoxyuridine + Orthophosphate (R02102, EC 3.1.3.5, 3.1.3.89). Catalysed by 5'-nucleotidase: TX73_004920; 5'/3'-nucleotidase: surE; 5'-nucleotidase: TX73_005475.
* Deoxyuridine <=> Uracil. Deoxyuridine + Orthophosphate <=> Uracil + 2-Deoxy-D-ribose 1-phosphate (R02484, EC 2.4.2.4). Catalysed by thymidine phosphorylase: TX73_021495.
* dTMP => Thymidine. dTMP + H2O <=> Thymidine + Orthophosphate (R01569, EC 3.1.3.5, 3.1.3.89). Catalysed by 5'-nucleotidase: TX73_004920; 5'/3'-nucleotidase: surE; 5'-nucleotidase: TX73_005475.
* Thymidine <=> Thymine + 2-Deoxy-D-ribose 1-phosphate. Thymidine + Orthophosphate <=> Thymine + 2-Deoxy-D-ribose 1-phosphate (R01570, EC 2.4.2.4). Catalysed by thymidine phosphorylase: TX73_021495.
* dTTP => dTMP. dTTP + H2O <=> dTMP + Diphosphate (R11323, EC 3.6.1.9, 3.6.1.-). Catalysed by nucleoside triphosphate diphosphatase: mazG (TX73_014555); nucleoside triphosphate pyrophosphatase: TX73_001555, TX73_023520.
* UTP => UMP. UTP + H2O <=> UMP + Diphosphate (R00662, EC 3.6.1.9, 3.6.1.-). Catalysed by nucleoside triphosphate diphosphatase: mazG; nucleoside triphosphate pyrophosphatase: TX73_001555, TX73_023520.
* CTP => CMP. CTP + H2O <=> CMP + Diphosphate (R00515, EC 3.6.1.9, 3.6.1.-). Catalysed by nucleoside triphosphate diphosphatase: mazG; nucleoside triphosphate pyrophosphatase: TX73_001555, TX73_023520.
* CMP => Cytidine. CMP + H2O <=> Cytidine + Orthophosphate (R00511, EC 3.1.3.5). Catalysed by 5'-nucleotidase: TX73_004920; 5'/3'-nucleotidase: surE.
* CMP <=> CDP. ATP + CMP <=> ADP + CDP (R00512, EC 2.7.4.25). Catalysed by CMP/dCMP kinase: cmk (TX73_000330).
* dCMP => Deoxycytidine. dCMP + H2O <=> Deoxycytidine + Orthophosphate (R01664, EC 3.1.3.5, 3.1.3.89). Catalysed by 5'-nucleotidase: TX73_004920; 5'/3'-nucleotidase: surE; 5'-nucleotidase: TX73_005475.
* dCMP <=> dCDP. ATP + dCMP <=> ADP + dCDP (R01665, EC 2.7.4.25). Catalysed by CMP/dCMP kinase: cmk.
* 2'-Deoxy-5-hydroxymethylcytidine-5'-diphosphate => 2'-Deoxy-5-hydroxymethylcytidine-5'-triphosphate. 2'-Deoxy-5-hydroxymethylcytidine-5'-diphosphate + ATP <=> 2'-Deoxy-5-hydroxymethylcytidine-5'-triphosphate + ADP (R00139, EC 2.7.4.6). Catalysed by nucleoside-diphosphate kinase: ndk.
* Deoxycytidine => Deoxyuridine. Deoxycytidine + H2O <=> Deoxyuridine + Ammonia (R02485, EC 3.5.4.5). Catalysed by cytidine deaminase: TX73_005660.
* dCTP => dUTP. dCTP + H2O <=> dUTP + Ammonia (R02325, EC 3.5.4.13). Catalysed by dCTP deaminase: TX73_024770.
* Cytidine => Uridine. Cytidine + H2O <=> Uridine + Ammonia (R01878, EC 3.5.4.5). Catalysed by cytidine deaminase: TX73_005660.
* 2',3'-Cyclic UMP => 3'-UMP. 2',3'-Cyclic UMP + H2O <=> 3'-UMP (R03538, EC 3.1.4.16). Catalysed by 2',3'-cyclic-nucleotide 2'-phosphodiesterase: TX73_023115.
* 3'-UMP => Uridine. 3'-UMP + H2O <=> Uridine + Orthophosphate (R01877, EC 3.1.3.6). Catalysed by 5'/3'-nucleotidase: surE.
* 2',3'-Cyclic CMP => 3'-CMP. 2',3'-Cyclic CMP + H2O <=> 3'-CMP (R03929, EC 3.1.4.16). Catalysed by 2',3'-cyclic-nucleotide 2'-phosphodiesterase: TX73_023115.
* 3'-CMP => Cytidine. 3'-CMP + H2O <=> Cytidine + Orthophosphate (R02370, EC 3.1.3.6). Catalysed by 5'/3'-nucleotidase: surE.

Compounds on the reference map, across all species:
UDP; DNA; RNA; CMP; CTP; L-Glutamine; UTP; Urea; beta-Alanine; UMP; Uracil; CDP; 5-Phospho-alpha-D-ribose 1-diphosphate; Carbamoyl phosphate; Thymine; Thymidine; 3-Oxopropanoate; dCMP; Orotate; Uridine; (S)-Dihydroorotate; dTDP; dTMP; dUMP; Cytosine; Malonate; 5,6-Dihydrouracil; N-Carbamoyl-L-aspartate; dCTP; dTTP; dUTP; Cytidine; Deoxyuridine; 2-Deoxy-D-ribose 1-phosphate; dCDP; Barbiturate; Deoxycytidine; 3',5'-Cyclic CMP; 3-Hydroxypropanoate; Orotidine 5'-phosphate; Pseudouridine 5'-phosphate; (R)-3-Amino-2-methylpropanoate; dUDP; 3'-UMP; Carbamate; Pseudouridine; Methylmalonate; 2',3'-Cyclic CMP; 2',3'-Cyclic UMP; 5-Methylcytosine; 3-Ureidopropionate; 5-Hydroxymethyldeoxycytidylate; 5-Methylbarbiturate; 3'-CMP; P1,P4-Bis(5'-uridyl) tetraphosphate; 2'-Deoxy-5-hydroxymethylcytidine-5'-diphosphate; 2'-Deoxy-5-hydroxymethylcytidine-5'-triphosphate; 3-Oxo-3-ureidopropanoate; (Z)-3-Ureidoacrylate peracid; (Z)-3-Peroxyaminoacrylate; Aminoacrylate; Ureidoacrylate; 3-Oxo-3-ureidoisobutyrate; (R)-5,6-Dihydrothymine; (R)-3-Ureidoisobutyrate; 3',5'-Cyclic UMP

Modules complete in this genome:
* Pyrimidine ribonucleotide biosynthesis, UMP => UDP/UTP,CDP/CTP (M00052)

Related pathways:
* Pentose phosphate pathway; Arginine biosynthesis; Alanine, aspartate and glutamate metabolism; Valine, leucine and isoleucine degradation; beta-Alanine metabolism
